Inositol phosphate metabolism in Sutterella parvirubra YIT 11816
Subsystem of AGORA 1.03 Sutterella parvirubra YIT 11816, a genome-scale metabolic model of Sutterella parvirubra YIT 11816. It holds 3 reactions and 1 gene.

- H2O + 1D-myo-inositol 1-phosphate(2-) → myo-inositol + phosphate in the cytosol. Myo-Inositol 1-Phosphatase (EC 3.1.3.25), encoded by g.27712.CDS.950.
- H2O + 1D-myo-inositol 3-phosphate(2-) → myo-inositol + phosphate in the cytosol. Myo-Inositol 3-Phosphatase (EC 3.1.3.25), encoded by g.27712.CDS.950.
- H2O + 1D-myo-inositol 4-phosphate(2-) → myo-inositol + phosphate in the cytosol. Myo-Inositol 4-Phosphatase (EC 3.1.3.25), encoded by g.27712.CDS.950.